Metabolic pathways - Podospora bellae-mahoneyi (part 10 of 10)
KEGG pathway pbel01100
Organism: Podospora bellae-mahoneyi (Eukaryotes > Fungi > Ascomycetes > Sordariomycetes)
The steps and any description are KEGG's general ones. This genome's genes are matched to them by orthology.
Only part of this genome's gene assignments is listed here.

[Further reactions]
  2-Hydroxyglutarate <=> 2-Oxoglutarate. 2-Hydroxyglutarate + FAD <=> 2-Oxoglutarate + FADH2 (R03534, EC 1.1.99.2). Catalysed by 2-hydroxyglutarate dehydrogenase: QC761_602640.
  3'-AMP <=> Adenosine. 3'-AMP + H2O <=> Adenosine + Orthophosphate (R01562, EC 3.1.3.6). Catalysed by 5'/3'-nucleotidase: QC761_501170.
  3'-UMP <=> Uridine. 3'-UMP + H2O <=> Uridine + Orthophosphate (R01877, EC 3.1.3.6). Catalysed by 5'/3'-nucleotidase: QC761_501170.
  Cyanate <=> Carbamate. Cyanate + H+ + HCO3- <=> CO2 + Carbamate (R03546, EC 4.2.1.104). Catalysed by cyanate lyase: cyn1 (QC761_202300).
  Carbamate <=> Carbamoyl phosphate. ATP + Carbamate <=> ADP + Carbamoyl phosphate (R01395, EC 6.3.5.5). Catalysed by carbamoyl-phosphate synthase large subunit: CPA2_1; carbamoyl-phosphate synthase small subunit: CPA1; carbamoyl-phosphate synthase / aspartate carbamoyltransferase: URA2.
  D-Allose 6-phosphate <=> D-Allulose 6-phosphate (R09030, EC 5.3.1.6). Catalysed by ribose 5-phosphate isomerase B: DERI1.
  Linoleate <=> Phosphatidylcholine. Phosphatidylcholine + H2O <=> 1-Acyl-sn-glycero-3-phosphocholine + Linoleate (R07064, EC 3.1.1.4). Catalysed by TAG lipase / steryl ester hydrolase / phospholipase A2 / LPA acyltransferase: TGL5; cytosolic phospholipase A2: QC761_304760.
  Glutaminyl-tRNA <=> L-Glutamine. ATP + L-Glutamine + tRNA(Gln) <=> AMP + Diphosphate + Glutaminyl-tRNA (R03652, EC 6.1.1.18). Catalysed by glutaminyl-tRNA synthetase: GLN4 (QC761_301260).
  5,6-Dihydroxyindole <=> Indole-5,6-quinone. 2 5,6-Dihydroxyindole + Oxygen <=> 2 Indole-5,6-quinone + 2 H2O (R04884, EC 1.14.18.1). Catalysed by tyrosinase: QC761_105740, QC761_108060, QC761_115850, QC761_118030, QC761_121700, QC761_300460, QC761_300971, QC761_506690, QC761_507480, QC761_510090, QC761_510410, QC761_602370, QC761_603730, QC761_610120, QC761_610400, QC761_700690.
  Aminoacetone <=> Methylglyoxal. Aminoacetone + H2O + Oxygen <=> Methylglyoxal + Ammonia + Hydrogen peroxide (R02529, EC 1.4.3.21, 1.4.3.4). Catalysed by monoamine oxidase: QC761_403920; primary-amine oxidase: AMO1, QC761_504820, QC761_507980, QC761_509740.
  Phylloquinone <=> Phylloquinol. Phylloquinone + NADH + H+ <=> Phylloquinol + NAD+ (R03816, EC 1.6.5.2). Catalysed by NAD(P)H dehydrogenase (quinone): PST2.
  Tryparedoxin <=> Tryparedoxin disulfide. 2'-Deoxyribonucleoside diphosphate + Tryparedoxin disulfide + H2O <=> Ribonucleoside diphosphate + Tryparedoxin (R08363, EC 1.17.4.1). Catalysed by ribonucleoside-diphosphate reductase subunit M1: RNR1; ribonucleoside-diphosphate reductase subunit M2: RNR2.
  Protein lysine <=> Protein N6-methyl-L-lysine. Protein lysine + S-Adenosyl-L-methionine <=> Protein N6-methyl-L-lysine + S-Adenosyl-L-homocysteine (R03875, EC 2.1.1.354, 2.1.1.355, 2.1.1.359, 2.1.1.360). Catalysed by [histone H3]-lysine4 N-trimethyltransferase ASH1L: QC761_120820; [histone H3]-lysine9 N-trimethyltransferase SUV39H: QC761_600990; [histone H3]-lysine4 N-trimethyltransferase SETD1: SET1 (QC761_206140); [histone H3]-lysine79 N-trimethyltransferase: DOT1 (QC761_0106140); [histone H3]-lysine36 N-trimethyltransferase: SET2 (QC761_707710).
  Protein N6-methyl-L-lysine <=> Protein N6,N6-dimethyl-L-lysine. S-Adenosyl-L-methionine + Protein N6-methyl-L-lysine <=> S-Adenosyl-L-homocysteine + Protein N6,N6-dimethyl-L-lysine (R04866, EC 2.1.1.354, 2.1.1.355, 2.1.1.359, 2.1.1.360, 2.1.1.362). Catalysed by [histone H3]-lysine4 N-trimethyltransferase ASH1L: QC761_120820; [histone H3]-lysine9 N-trimethyltransferase SUV39H: QC761_600990; [histone H3]-lysine4 N-trimethyltransferase SETD1: SET1; [histone H3]-lysine79 N-trimethyltransferase: DOT1; [histone H4]-N-methyl-L-lysine20 N-methyltransferase: set9 (QC761_703820); [histone H3]-lysine36 N-trimethyltransferase: SET2.
  Protein N6,N6-dimethyl-L-lysine <=> Protein N6,N6,N6-trimethyl-L-lysine. S-Adenosyl-L-methionine + Protein N6,N6-dimethyl-L-lysine <=> S-Adenosyl-L-homocysteine + Protein N6,N6,N6-trimethyl-L-lysine (R04867, EC 2.1.1.354, 2.1.1.355, 2.1.1.359, 2.1.1.360). Catalysed by [histone H3]-lysine4 N-trimethyltransferase ASH1L: QC761_120820; [histone H3]-lysine9 N-trimethyltransferase SUV39H: QC761_600990; [histone H3]-lysine4 N-trimethyltransferase SETD1: SET1; [histone H3]-lysine79 N-trimethyltransferase: DOT1; [histone H3]-lysine36 N-trimethyltransferase: SET2.
  Glutaminyl-tRNA <=> L-Glutamyl-tRNA(Gln). Glutaminyl-tRNA + L-Glutamate + Orthophosphate + ADP <=> L-Glutamyl-tRNA(Gln) + L-Glutamine + ATP + H2O (R03905, EC 6.3.5.7). Catalysed by aspartyl-tRNA(Asn)/glutamyl-tRNA(Gln) amidotransferase subunit A: HER2 (QC761_117240); aspartyl-tRNA(Asn)/glutamyl-tRNA(Gln) amidotransferase subunit B: QC761_509870.
  3'-CMP <=> Cytidine. 3'-CMP + H2O <=> Cytidine + Orthophosphate (R02370, EC 3.1.3.6). Catalysed by 5'/3'-nucleotidase: QC761_501170.
  3-Hydroxyisovaleryl-CoA <=> 3-Methylcrotonyl-CoA. 3-Hydroxyisovaleryl-CoA <=> 3-Methylcrotonyl-CoA + H2O (R04137, EC 4.2.1.17). Catalysed by enoyl-CoA hydratase: QC761_0047810, QC761_710210.
  Globoside <=> alpha-D-Galactosyl-(1->4)-beta-D-galactosyl-(1->4)-beta-D-glucosyl-(1<->1)-ceramide. alpha-D-Galactosyl-(1->4)-beta-D-galactosyl-(1->4)-beta-D-glucosyl-(1<->1)-ceramide + N-Acetyl-D-galactosamine <=> Globoside + H2O (R04184, EC 3.2.1.52). Catalysed by hexosaminidase: NAG1_1.
  alpha-D-Galactosyl-(1->4)-beta-D-galactosyl-(1->4)-beta-D-glucosyl-(1<->1)-ceramide <=> Lactosylceramide. alpha-D-Galactosyl-(1->4)-beta-D-galactosyl-(1->4)-beta-D-glucosyl-(1<->1)-ceramide + H2O <=> D-Galactose + Lactosylceramide (R03618, EC 3.2.1.22). Catalysed by alpha-galactosidase: QC761_506680, QC761_607390.
  (2S,3S)-3-Hydroxy-2-methylbutanoyl-CoA <=> 2-Methylbut-2-enoyl-CoA. (2S,3S)-3-Hydroxy-2-methylbutanoyl-CoA <=> 2-Methylbut-2-enoyl-CoA + H2O (R04204, EC 4.2.1.17). Catalysed by enoyl-CoA hydratase: QC761_0047810, QC761_710210.
  2-Methylbut-2-enoyl-CoA <=> (S)-2-Methylbutanoyl-CoA. (S)-2-Methylbutanoyl-CoA + Acceptor <=> 2-Methylbut-2-enoyl-CoA + Reduced acceptor (R03172, EC 1.3.8.5, 1.3.8.7). Catalysed by acyl-CoA dehydrogenase: QC761_116230, QC761_210530; short-chain 2-methylacyl-CoA dehydrogenase: QC761_608420.
  2-Aminoethylphosphonate <=> CMP-2-aminoethylphosphonate. CTP + 2-Aminoethylphosphonate <=> Diphosphate + CMP-2-aminoethylphosphonate (R04247, EC 2.7.7.14). Catalysed by ethanolamine-phosphate cytidylyltransferase: MUQ1.
  CMP-2-aminoethylphosphonate <=> Diacylglyceryl-2-aminoethylphosphonate. CMP-2-aminoethylphosphonate + 1,2-Diacyl-sn-glycerol <=> CMP + Diacylglyceryl-2-aminoethylphosphonate (R04920, EC 2.7.8.1). Catalysed by ethanolaminephosphotransferase: QC761_102100, EPT1.
  O-1-Alk-1-enyl-2-acyl-sn-glycero-3-phosphoethanolamine <=> 1-Alkenyl-2-acylglycerol. O-1-Alk-1-enyl-2-acyl-sn-glycero-3-phosphoethanolamine + CMP <=> 1-Alkenyl-2-acylglycerol + CDP-ethanolamine (R07384, EC 2.7.8.1). Catalysed by ethanolaminephosphotransferase: QC761_102100, EPT1.
  O-1-Alk-1-enyl-2-acyl-sn-glycero-3-phosphoethanolamine <=> 2-Acyl-1-(1-alkenyl)-sn-glycero-3-phosphate. O-1-Alk-1-enyl-2-acyl-sn-glycero-3-phosphoethanolamine + H2O <=> 2-Acyl-1-(1-alkenyl)-sn-glycero-3-phosphate + Ethanolamine (R07385, EC 3.1.4.4). Catalysed by phospholipase D1/2: QC761_122750, QC761_301360, SPO14.
  N-Acetyl-D-galactosaminyl-(N-acetylneuraminyl)-D-galactosyl-D-glucosylceramide <=> GM3. N-Acetyl-D-galactosaminyl-(N-acetylneuraminyl)-D-galactosyl-D-glucosylceramide + H2O <=> GM3 + N-Acetyl-D-galactosamine (R04586, EC 3.2.1.52). Catalysed by hexosaminidase: NAG1_1.
  5-Hydroxyindoleacetaldehyde <=> 5-Hydroxyindoleacetate. 5-Hydroxyindoleacetaldehyde + NAD+ + H2O <=> 5-Hydroxyindoleacetate + H+ + NADH (R04903, EC 1.2.1.3). Catalysed by aldehyde dehydrogenase (NAD+): ALD2, QC761_404550, ALD5.
  5-Hydroxykynurenamine <=> 4,6-Dihydroxyquinoline. 5-Hydroxykynurenamine + H2O + Oxygen <=> 4,6-Dihydroxyquinoline + Ammonia + Hydrogen peroxide + H2O (R04908, EC 1.4.3.4). Catalysed by monoamine oxidase: QC761_403920.
  Se-Methyl-L-selenocysteine <=> Methaneselenol. Se-Methyl-L-selenocysteine + H2O <=> Pyruvate + Ammonia + Methaneselenol (R09366, EC 4.4.1.1). Catalysed by cystathionine gamma-lyase: CYS3_1.
  L-Selenocysteine <=> L-Selenocystathionine. O-Phosphorylhomoserine + L-Selenocysteine <=> L-Selenocystathionine + Orthophosphate (R04944, EC 2.5.1.48). Catalysed by cystathionine gamma-synthase: QC761_106770, STR2.
  L-Selenocystathionine <=> Selenohomocysteine. L-Selenocystathionine + H2O <=> Selenohomocysteine + Ammonia + Pyruvate (R04941, EC 4.4.1.13). Catalysed by cysteine-S-conjugate beta-lyase: STR3.
  Selenohomocysteine <=> L-Selenomethionine. Selenohomocysteine + 5-Methyltetrahydropteroyltri-L-glutamate <=> L-Selenomethionine + Tetrahydropteroyltri-L-glutamate (R09365, EC 2.1.1.14). Catalysed by 5-methyltetrahydropteroyltriglutamate--homocysteine methyltransferase: MET6.
  L-Selenomethionine <=> Methaneselenol. L-Selenomethionine + H2O <=> Methaneselenol + Ammonia + 2-Oxobutanoate (R04770, EC 4.4.1.1). Catalysed by cystathionine gamma-lyase: CYS3_1.
  L-Selenomethionine <=> Selenomethionyl-tRNA(Met). ATP + L-Selenomethionine + tRNA(Met) <=> AMP + Diphosphate + Selenomethionyl-tRNA(Met) (R04773, EC 6.1.1.10). Catalysed by methionyl-tRNA synthetase: QC761_104020, MSM1 (QC761_205900), QC761_706540.
  L-Selenocysteine <=> L-Selenocystathionine. O-Succinyl-L-homoserine + L-Selenocysteine <=> L-Selenocystathionine + Succinate (R04946, EC 2.5.1.48). Catalysed by cystathionine gamma-synthase: QC761_106770, STR2.
  GA2 <=> Lactosylceramide. GA2 + H2O <=> Lactosylceramide + N-Acetyl-D-galactosamine (R03492, EC 3.2.1.52). Catalysed by hexosaminidase: NAG1_1.
  Guanosine 3'-phosphate <=> Guanosine. Guanosine 3'-phosphate + H2O <=> Guanosine + Orthophosphate (R02148, EC 3.1.3.6). Catalysed by 5'/3'-nucleotidase: QC761_501170.
  trans-3-Chloroacrylic acid <=> trans-3-Chloroallyl aldehyde. trans-3-Chloroallyl aldehyde + H2O <=> trans-3-Chloroacrylic acid + 2 H+ (R05237, EC 1.2.1.3). Catalysed by aldehyde dehydrogenase (NAD+): ALD2, QC761_404550, ALD5.
  trans-3-Chloroallyl aldehyde <=> trans-3-Chloro-2-propene-1-ol. trans-3-Chloro-2-propene-1-ol + NAD+ <=> trans-3-Chloroallyl aldehyde + NADH + H+ (R05233, EC 1.1.1.1). Catalysed by S-(hydroxymethyl)glutathione dehydrogenase / alcohol dehydrogenase: FDH1_1; alcohol dehydrogenase, propanol-preferring: ADH1_1, ADH1_2.
  cis-3-Chloroacrylic acid <=> cis-3-Chloroallyl aldehyde. cis-3-Chloroallyl aldehyde + H2O <=> cis-3-Chloroacrylic acid + 2 H+ (R05238, EC 1.2.1.3). Catalysed by aldehyde dehydrogenase (NAD+): ALD2, QC761_404550, ALD5.
  cis-3-Chloroallyl aldehyde <=> cis-3-Chloro-2-propene-1-ol. cis-3-Chloro-2-propene-1-ol + NAD+ <=> cis-3-Chloroallyl aldehyde + NADH + H+ (R05234, EC 1.1.1.1). Catalysed by S-(hydroxymethyl)glutathione dehydrogenase / alcohol dehydrogenase: FDH1_1; alcohol dehydrogenase, propanol-preferring: ADH1_1, ADH1_2.
  Chloroacetic acid <=> Chloroacetaldehyde. Chloroacetaldehyde + NAD+ + H2O <=> Chloroacetic acid + NADH + H+ (R05286, EC 1.2.1.3). Catalysed by aldehyde dehydrogenase (NAD+): ALD2, QC761_404550, ALD5.
  Chloroacetic acid <=> Glycolate. Chloroacetic acid + H2O <=> Glycolate + Hydrochloric acid (R05287, EC 3.8.1.2). Catalysed by 2-haloacid dehalogenase: QC761_201020, QC761_508640.
  cis-2-Chloro-4-carboxymethylenebut-2-en-1,4-olide <=> 2-Chloromaleylacetate. cis-2-Chloro-4-carboxymethylenebut-2-en-1,4-olide + H2O <=> 2-Chloromaleylacetate (R05511, EC 3.1.1.45). Catalysed by carboxymethylenebutenolidase: QC761_300300, QC761_604090.
  1-Phosphatidyl-1D-myo-inositol 3,5-bisphosphate <=> 1-Phosphatidyl-1D-myo-inositol 3-phosphate. ATP + 1-Phosphatidyl-1D-myo-inositol 3-phosphate <=> ADP + 1-Phosphatidyl-1D-myo-inositol 3,5-bisphosphate (R05802, EC 2.7.1.150). Catalysed by 1-phosphatidylinositol-3-phosphate 5-kinase: MDM12_1 (QC761_102720).
  L-Allothreonine <=> Glycine. L-Allothreonine <=> Glycine + Acetaldehyde (R06171, EC 4.1.2.48). Catalysed by threonine aldolase: QC761_102060.
  D-Sorbitol <=> L-Sorbose. D-Sorbitol + NADP+ <=> L-Sorbose + NADPH + H+ (R07346, EC 1.1.1.289). Catalysed by sorbose reductase: SOU1, LXR1 (QC761_510500).
  1-(1-Alkenyl)-sn-glycero-3-phosphoethanolamine <=> O-1-Alk-1-enyl-2-acyl-sn-glycero-3-phosphoethanolamine. O-1-Alk-1-enyl-2-acyl-sn-glycero-3-phosphoethanolamine + H2O <=> 1-(1-Alkenyl)-sn-glycero-3-phosphoethanolamine + Carboxylate (R07379, EC 3.1.1.4). Catalysed by TAG lipase / steryl ester hydrolase / phospholipase A2 / LPA acyltransferase: TGL5; cytosolic phospholipase A2: QC761_304760.
  (R)-Lipoate <=> Lipoyl-AMP. ATP + (R)-Lipoate <=> Diphosphate + Lipoyl-AMP (R07770, EC 6.3.1.20). Catalysed by lipoate---protein ligase: QC761_309780.
  4-Fluorocatechol <=> 3-Fluoro-cis,cis-muconate. 4-Fluorocatechol + Oxygen <=> 3-Fluoro-cis,cis-muconate (R08115, EC 1.13.11.1). Catalysed by catechol 1,2-dioxygenase: QC761_407145, QC761_709460.
  4-Fluoromuconolactone <=> 2-Maleylacetate. 4-Fluoromuconolactone + H2O <=> 2-Maleylacetate + Hydrofluoric acid (R08121, EC 3.1.1.45). Catalysed by carboxymethylenebutenolidase: QC761_300300, QC761_604090.
  Phosphatidylinositol-3,4,5-trisphosphate <=> 1-Phosphatidyl-1D-myo-inositol 3,4-bisphosphate. Phosphatidylinositol-3,4,5-trisphosphate + H2O <=> 1-Phosphatidyl-1D-myo-inositol 3,4-bisphosphate + Orthophosphate (R09827, EC 3.1.3.36). Catalysed by inositol polyphosphate 5-phosphatase INPP5B/F: QC761_204830; synaptojanin: syj1.
  Linamarin <=> Acetone cyanohydrin. Linamarin + H2O <=> Acetone cyanohydrin + beta-D-Glucose (R10040, EC 3.2.1.21). Catalysed by beta-glucosidase: QC761_710520; beta-glucosidase: QC761_108840, QC761_209330, QC761_210270, CEL3A, QC761_403750, BGL4_1, QC761_610960, BGL4_2.
  Nitroalkane <=> Nitrite. Nitroalkane + H2O + Oxygen <=> Aldehyde + Nitrite + Hydrogen peroxide (R10388, EC 1.7.3.1). Catalysed by nitroalkane oxidase: QC761_506340.
  Nitroalkane <=> Nitrite. Nitroalkane + H2O + Oxygen <=> Ketone + Nitrite + Hydrogen peroxide (R10389, EC 1.7.3.1). Catalysed by nitroalkane oxidase: QC761_506340.
  L-Rhamnose <=> L-Rhamnono-1,4-lactone. L-Rhamnose + NADP+ <=> L-Rhamnono-1,4-lactone + NADPH + H+ (R10788, EC 1.1.1.377, 1.1.1.378). Catalysed by L-rhamnose 1-dehydrogenase: QC761_400940.
  Very-long-chain (3R)-3-hydroxyacyl-CoA <=> Very-long-chain 3-oxoacyl-CoA. Very-long-chain (3R)-3-hydroxyacyl-CoA + NADP+ <=> Very-long-chain 3-oxoacyl-CoA + NADPH + H+ (R10826, EC 1.1.1.330). Catalysed by 17beta-estradiol 17-dehydrogenase / very-long-chain 3-oxoacyl-CoA reductase: QC761_606580.
  Very-long-chain (3R)-3-hydroxyacyl-CoA <=> Very-long-chain trans-2,3-dehydroacyl-CoA. Very-long-chain (3R)-3-hydroxyacyl-CoA <=> Very-long-chain trans-2,3-dehydroacyl-CoA + H2O (R10827, EC 4.2.1.134). Catalysed by very-long-chain (3R)-3-hydroxyacyl-CoA dehydratase: QC761_707470.
  L-Allothreonine <=> L-2-Amino-3-oxobutanoic acid. L-Allothreonine + NADP+ <=> L-2-Amino-3-oxobutanoic acid + NADPH + H+ (R10851, EC 1.1.1.381). Catalysed by 3-hydroxy acid dehydrogenase / malonic semialdehyde reductase: QC761_602210.
  1-Phosphatidyl-1D-myo-inositol 3,5-bisphosphate <=> 1-Phosphatidyl-1D-myo-inositol 5-phosphate. 1-Phosphatidyl-1D-myo-inositol 3,5-bisphosphate + H2O <=> 1-Phosphatidyl-1D-myo-inositol 5-phosphate + Orthophosphate (R10928, EC 3.1.3.95). Catalysed by myotubularin-related protein 6/7/8: YMR1 (QC761_706700).
  (S)-2-Aminobutanoate <=> 2-Oxobutanoate. (S)-2-Aminobutanoate + 2-Oxoglutarate <=> 2-Oxobutanoate + L-Glutamate (R10991, EC 2.6.1.42). Catalysed by branched-chain amino acid aminotransferase: QC761_105690, QC761_209970, BAT2.
  (S)-2-Aminobutanoate <=> gamma-L-Glutamyl-L-2-aminobutyrate. ATP + L-Glutamate + (S)-2-Aminobutanoate <=> ADP + Orthophosphate + gamma-L-Glutamyl-L-2-aminobutyrate (R10993, EC 6.3.2.2). Catalysed by glutamate---cysteine ligase catalytic subunit: GSH1; glutamate---cysteine ligase regulatory subunit: QC761_200350.
  gamma-L-Glutamyl-L-2-aminobutyrate <=> Ophthalmate. ATP + gamma-L-Glutamyl-L-2-aminobutyrate + Glycine <=> ADP + Orthophosphate + Ophthalmate (R10994, EC 6.3.2.3). Catalysed by glutathione synthase: GSH2.
  L-Rhamnose <=> L-Rhamnono-1,4-lactone. L-Rhamnose + NAD+ <=> L-Rhamnono-1,4-lactone + NADH + H+ (R10995, EC 1.1.1.378). Catalysed by L-rhamnose 1-dehydrogenase: QC761_400940.
  (R)-Lipoate <=> Enzyme N6-(lipoyl)lysine. ATP + (R)-Lipoate + [Lipoyl-carrier protein]-L-lysine <=> Protein N6-(lipoyl)lysine + AMP + Diphosphate (R11143, EC 6.3.1.20). Catalysed by lipoate---protein ligase: QC761_309780.
  1-Phosphatidyl-1D-myo-inositol 3,5-bisphosphate <=> 1-Phosphatidyl-1D-myo-inositol 3-phosphate. 1-Phosphatidyl-1D-myo-inositol 3,5-bisphosphate + H2O <=> 1-Phosphatidyl-1D-myo-inositol 3-phosphate + Orthophosphate (R12124, EC 3.1.3.-). Catalysed by phosphatidylinositol 3,5-bisphosphate 5-phosphatase: FIG4 (QC761_602900).
  Polyprenol <=> Dolichol. Dolichol + NADP+ <=> Polyprenol + NADPH + H+ (R12299, EC 1.3.1.94). Catalysed by 3-oxo-5-alpha-steroid 4-dehydrogenase 3 / polyprenol reductase: DFG10.
  Dolichal <=> ditrans,polycis-Polyprenal. Dolichal + NADP+ <=> ditrans,polycis-Polyprenal + NADPH + H+ (R13444, EC 1.3.1.94). Catalysed by 3-oxo-5-alpha-steroid 4-dehydrogenase 3 / polyprenol reductase: DFG10.
  (R)-Lipoate <=> Lipoylprotein. ATP + (R)-Lipoate + Glycine cleavage system H <=> Lipoylprotein + AMP + Diphosphate (R12433, EC 6.3.1.20). Catalysed by lipoate---protein ligase: QC761_309780.
  Dihydrolipoate <=> Dihydrolipoyl-AMP. ATP + Dihydrolipoate <=> Dihydrolipoyl-AMP + Diphosphate (R12434). Catalysed by lipoate---protein ligase: QC761_309780.
  C22972 <=> C22966 + Hexadecanoic acid. C22972 + H2O <=> C22966 + Hexadecanoic acid (R12687, EC 3.-.-.-). Catalysed by GPI inositol-deacylase: BST1.
  Daidzin <=> Daidzein. Daidzin + H2O <=> Daidzein + beta-D-Glucose (R13051, EC 3.2.1.21). Catalysed by beta-glucosidase: QC761_108840, QC761_209330, QC761_210270, CEL3A, QC761_403750, BGL4_1, QC761_610960, BGL4_2.
  beta-D-Fructose 2,6-bisphosphate <=> D-Fructose 6-phosphate. ATP + D-Fructose 6-phosphate <=> ADP + beta-D-Fructose 2,6-bisphosphate (R13202, EC 2.7.1.105). Catalysed by 6-phosphofructo-2-kinase: PFK26 (QC761_306610).
  Acyl-[acyl-carrier protein] + Malonyl-[acyl-carrier protein] <=> 3-Oxoacyl-[acyl-carrier protein] + CO2 + Acyl-carrier protein (R02768, EC 2.3.1.179). Catalysed by 3-oxoacyl-[acyl-carrier-protein] synthase II: CEM1.

[Other genes on the map]
  RIP1 (QC761_600240): Cytochrome b-c1 complex subunit Rieske, mitochondrial [K00411; EC 7.1.1.8]
  CYT1 (QC761_112550): ubiquinol-cytochrome c reductase cytochrome c1 subunit [K00413]
  QCR2 (QC761_604730): ubiquinol-cytochrome c reductase core subunit 2 [K00415]
  QCR6_1 (QC761_0067820): ubiquinol-cytochrome c reductase subunit 6 [K00416]
  QCR7 (QC761_212970): ubiquinol-cytochrome c reductase subunit 7 [K00417]
  QCR8 (QC761_212750): ubiquinol-cytochrome c reductase subunit 8 [K00418]
  QCR9 (QC761_102190): ubiquinol-cytochrome c reductase subunit 9 [K00419]
  OLE1_1 (QC761_304190): stearoyl-CoA 9-desaturase [K00507; EC 1.14.19.1]
  OLE1_2 (QC761_308420): stearoyl-CoA 9-desaturase [K00507; EC 1.14.19.1]
  PMA1 (QC761_0055000): plasma membrane H+-ATPase [K01535; EC 7.1.2.1]
  TIM11 (QC761_103740): F-type H+-transporting ATP synthase subunit e [K01549]
  ATP4 (QC761_117630): F-type H+-transporting ATPase subunit b [K02127]
  atp9 (QC761_700020): F-type H+-transporting ATPase subunit c [K02128]
  ATP1 (QC761_108390): F-type H+-transporting ATPase subunit alpha [K02132]
  ATP2 (QC761_605610): atp2, beta subunit of the F1 sector of mitochondrial F1F0 ATP synthase [K02133; EC 7.1.2.2]
  ATP16 (QC761_702170): F-type H+-transporting ATPase subunit delta [K02134]
  QC761_604720: hypothetical protein [K02135]
  ATP3 (QC761_109450): F-type H+-transporting ATPase subunit gamma [K02136]
  ATP5 (QC761_308090): F-type H+-transporting ATPase subunit O [K02137]
  ATP7 (QC761_114370): F-type H+-transporting ATPase subunit d [K02138]
  ATP17 (QC761_124160): F-type H+-transporting ATPase subunit f [K02139]
  ATP20 (QC761_102480): F-type H+-transporting ATPase subunit g [K02140]
  ATP14 (QC761_109080): F-type H+-transporting ATPase subunit h [K02141]
  ATP18 (QC761_610810): F-type H+-transporting ATPase subunit j [K02142]
  VMA13 (QC761_113520): V-type H+-transporting ATPase subunit H [K02144]
  VMA1 (QC761_206150): H(+)-transporting V1 sector ATPase subunit A [K02145; EC 7.1.2.2]
  VMA6 (QC761_604920): V-type H+-transporting ATPase subunit d [K02146]
  VMA2 (QC761_307550): V-type H+-transporting ATPase subunit B [K02147]
  VMA5 (QC761_112780): V-type H+-transporting ATPase subunit C [K02148]
  VMA8 (QC761_602180): V-type H+-transporting ATPase subunit D [K02149]
  VMA4 (QC761_119250): V-type H+-transporting ATPase subunit E [K02150]
  VMA7 (QC761_303840): V-type H+-transporting ATPase subunit F [K02151]
  VMA10 (QC761_401680): V-type H+-transporting ATPase subunit G [K02152]
  VMA9 (QC761_603601): V-type H+-transporting ATPase subunit e [K02153]
  VPH1 (QC761_604180): V-type H+-transporting ATPase subunit a [K02154]
  CUP5 (QC761_202980): vacuolar ATPase V0 domain subunit c [K02155]
  QC761_708320: hypothetical protein [K02155]
  COX11 (QC761_306850): cytochrome c oxidase assembly protein subunit 11 [K02258]
  COX17 (QC761_108580): cytochrome c oxidase assembly protein subunit 17 [K02260]
  cox5 (QC761_605480): cytochrome c oxidase subunit 4 [K02263]
  COX6 (QC761_211540): cytochrome c oxidase subunit 5a [K02264]
  COX4 (QC761_700570): cytochrome c oxidase subunit 5b [K02265]
  EAT5 (QC761_120570): cytochrome c oxidase subunit 6a [K02266]
  COX12 (QC761_308970): cytochrome c oxidase subunit 6b [K02267]
  COX9 (QC761_400755): cytochrome c oxidase subunit 7 [K02269]
  COX15_1 (QC761_306130): cytochrome c oxidase subunit 7c [K02272]
  NAG1_2 (QC761_408680): Glucosamine-6-phosphate isomerase (Glucosamine-6-phosphate deaminase) (GNPDA) (GlcN6P deaminase) [K02564; EC 3.5.99.6]
  vma16 (QC761_601870): V-type H+-transporting ATPase 21kDa proteolipid subunit [K03661]
  QC761_124200: uncharacterized protein [K03885; EC 1.6.5.9]
  NDE1_2 (QC761_705390): NADH:ubiquinone oxidoreductase [K03885; EC 1.6.5.9]
  NdufS4 (QC761_124170): NADH dehydrogenase (ubiquinone) Fe-S protein 4 [K03937]
  NdufA6 (QC761_708180): NADH dehydrogenase (ubiquinone) 1 alpha subcomplex subunit 6 [K03950]
  NdufA8 (QC761_122280): NADH dehydrogenase (ubiquinone) 1 alpha subcomplex subunit 8 [K03952]
  EFM5_1 (QC761_506010): NADH dehydrogenase (ubiquinone) 1 alpha subcomplex subunit 9 [K03953]
  ACP2 (QC761_507500): NADH dehydrogenase (ubiquinone) 1 alpha/beta subcomplex 1, acyl-carrier protein [K03955]
  GAA1 (QC761_505990): GPI-anchor transamidase subunit GAA1 [K05289]
  GPI8 (QC761_609360): GPI-anchor transamidase subunit K [K05290]
  GPI17 (QC761_504710): GPI-anchor transamidase subunit S [K05291]
  GPI16 (QC761_404750): GPI-anchor transamidase subunit T [K05292]
  MNN9 (QC761_109230): Golgi mannosyltransferase complex subunit [K05529; EC 2.4.1.232]
  MNN10 (QC761_112210): mannan polymerase II complex MNN10 subunit [K05531; EC 2.4.1.-]
  MNN11 (QC761_307930): mannan polymerase II complex MNN11 subunit [K05532; EC 2.4.1.-]
  ANP1 (QC761_602080): mannan polymerase II complex ANP1 subunit [K05533; EC 2.4.1.-]
  CYC1 (QC761_308590): cytochrome c [K08738]
  FAH12 (QC761_504330): Oleate hydroxylase fah12 [K10256; EC 1.14.19.6, 1.14.19.22]
  FBP26 (QC761_311390): Fructose-2,6-bisphosphatase [K19029; EC 2.7.1.105, 3.1.3.46]
  QC761_210590: hypothetical protein [K19030; EC 2.7.1.105, 3.1.3.46]
  TPS3 (QC761_105680): trehalose 6-phosphate synthase complex regulatory subunit [K22337]
  QC761_701450: hypothetical protein [K22993; EC 1.14.19.6, 1.14.19.-]
  GUP1 (QC761_111270): membrane-bound O-acyltransferase GUP1_2 [K25162]

[Modules complete in this genome]
  Valine/isoleucine biosynthesis, pyruvate => valine / 2-oxobutanoate => isoleucine (M00019)
  Serine biosynthesis, glycerate-3P => serine (M00020)
  Shikimate pathway, phosphoenolpyruvate + erythrose-4P => chorismate (M00022)
  Tryptophan biosynthesis, chorismate => tryptophan (M00023)
  Phenylalanine biosynthesis, chorismate => phenylpyruvate => phenylalanine (M00024)
  Tyrosine biosynthesis, chorismate => HPP => tyrosine (M00025)
  GABA (gamma-Aminobutyrate) shunt (M00027)
  C10-C20 isoprenoid biosynthesis, non-plant eukaryotes (M00367)
  Histidine biosynthesis, PRPP => histidine (M00026)
  Ornithine biosynthesis, glutamate => ornithine (M00028)
  Lysine biosynthesis, AAA pathway, 2-oxoglutarate => 2-aminoadipate => lysine (M00030)
  Methionine degradation (M00035)
  Ubiquinone biosynthesis, eukaryotes, 4-hydroxybenzoate + polyprenyl-PP => ubiquinone (M00128)
  De novo purine biosynthesis, PRPP + glutamine => IMP (M00048)
  Adenine ribonucleotide biosynthesis, IMP => ADP,ATP (M00049)
  Guanine ribonucleotide biosynthesis, IMP => GDP,GTP (M00050)
  Pyrimidine ribonucleotide biosynthesis, UMP => UDP/UTP,CDP/CTP (M00052)
  Polyamine biosynthesis, arginine => ornithine => putrescine (M00134)
  Deoxyribonucleotide biosynthesis, ADP/GDP/CDP/UDP => dATP/dGTP/dCTP/dUTP (M00053)
  Methionine salvage pathway (M00034)
  Leucine degradation, leucine => acetoacetate + acetyl-CoA (M00036)
  beta-Oxidation, acyl-CoA synthesis (M00086)
  C1-unit interconversion, eukaryotes (M00141)
  Cysteine biosynthesis, homocysteine + serine => cysteine (M00338)
  NADH dehydrogenase (ubiquinone) Fe-S protein/flavoprotein complex, mitochondria (M00143)
  Succinate dehydrogenase (ubiquinone) (M00148)
  Citrate cycle, first carbon oxidation, oxaloacetate => 2-oxoglutarate (M00010)
  Citrate cycle, second carbon oxidation, 2-oxoglutarate => oxaloacetate (M00011)
  Glyoxylate cycle (M00012)
  Glycolysis, core module involving three-carbon compounds (M00002)
  Gluconeogenesis, oxaloacetate => fructose-6P (M00003)
  Pentose phosphate pathway (Pentose phosphate cycle) (M00004)
  PRPP biosynthesis, ribose-5P => PRPP (M00005)
  Lysine biosynthesis, 2-oxoglutarate => 2-oxoadipate (M00433)
  Pentose phosphate pathway, oxidative phase, glucose-6P => ribulose-5P (M00006)
  Glycolysis (Embden-Meyerhof pathway), glucose => pyruvate (M00001)
  Glutathione biosynthesis, glutamate => glutathione (M00118)
  Fatty acid elongation in endoplasmic reticulum (M00415)
  Pentose phosphate pathway, non-oxidative phase, fructose-6P => ribose-5P (M00007)
  Citrate cycle (TCA cycle, Krebs cycle) (M00009)
  Ergocalciferol biosynthesis, FPP => ergosterol/ergocalciferol (M00102)
  Proline biosynthesis, glutamate => proline (M00015)
  Methionine biosynthesis, aspartate => homoserine => methionine (M00017)
  Threonine biosynthesis, aspartate => homoserine => threonine (M00018)
  Biotin biosynthesis, pimeloyl-ACP/CoA => biotin (M00123)
  C5 isoprenoid biosynthesis, mevalonate pathway (M00095)
  Lycopene biosynthesis, geranylgeranyl-PP => lycopene (M00097)
  Acylglycerol degradation (M00098)
  Sphingosine biosynthesis (M00099)
  Sphingosine degradation (M00100)
  Assimilatory sulfate reduction, sulfate => H2S (M00176)
  Glycine cleavage system (M00621)
  Galactose degradation, Leloir pathway, galactose => alpha-D-glucose-1P (M00632)
  Assimilatory nitrate reduction, nitrate => ammonia (M00531)
  UDP-Gal biosynthesis, Gal => UDP-Gal (M00554)
  N-glycosylation by oligosaccharyltransferase (M00072)
  N-glycan precursor trimming (M00073)
  Isoleucine biosynthesis, threonine => 2-oxobutanoate => isoleucine (M00570)
  Leucine biosynthesis, 2-oxoisovalerate => 2-oxoisocaproate (M00432)
  Fatty acid biosynthesis, initiation (M00082)
  Fatty acid biosynthesis, elongation (M00083)
  Pyruvate oxidation, pyruvate => acetyl-CoA (M00307)
  Triacylglycerol biosynthesis (M00089)
  Phosphatidylcholine (PC) biosynthesis, PE => PC (M00091)
  Phosphatidylethanolamine (PE) biosynthesis, ethanolamine => PE (M00092)
  Phosphatidylethanolamine (PE) biosynthesis, PA => PS => PE (M00093)
  Ceramide biosynthesis (M00094)
  Heme biosynthesis, animals and fungi, glycine => heme (M00868)
  Arginine biosynthesis, ornithine => arginine (M00844)
  Glycogen degradation, glycogen => glucose-6P (M00855)
  Lipoic acid biosynthesis, eukaryotes, octanoyl-ACP => dihydrolipoyl-H (M00882)
  UDP-GlcNAc biosynthesis, eukaryotes, Fru-6P => UDP-GlcNAc (M00892)
  Pyrimidine deoxyribonucleotide biosynthesis, UDP => dTTP (M00938)
  Pyridoxal phosphate biosynthesis, R5P + glyceraldehyde-3P + glutamine => pyridoxal-P (M00916)
  Ergothioneine biosynthesis, fungi, histidine => ergothioneine (M01061)
  UDP-Galf biosynthesis, UDP-Glc => UDP-Galf (M01004)
  GDP-Man biosynthesis, Man => GDP-Man (M01015)
  GDP-Man biosynthesis, Fru-6P => GDP-Man (M01000)
  Neurosporaxanthin biosynthesis, fungi, lycopene => neurosporaxanthin (M01042)

[Related pathways]
  Glycolysis / Gluconeogenesis; Citrate cycle (TCA cycle); Pentose phosphate pathway; Pentose and glucuronate interconversions; Fructose and mannose metabolism; Galactose metabolism; Ascorbate and aldarate metabolism; Fatty acid biosynthesis; Fatty acid elongation; Fatty acid degradation; Steroid biosynthesis; Ubiquinone and other terpenoid-quinone biosynthesis; Oxidative phosphorylation; Arginine biosynthesis; Purine metabolism; Caffeine metabolism; Pyrimidine metabolism; Alanine, aspartate and glutamate metabolism; Aflatoxin biosynthesis; Glycine, serine and threonine metabolism; Monobactam biosynthesis; Cysteine and methionine metabolism; Valine, leucine and isoleucine degradation; Valine, leucine and isoleucine biosynthesis; Lysine biosynthesis; Lysine degradation; Arginine and proline metabolism; Carbapenem biosynthesis; Histidine metabolism; Tyrosine metabolism; Phenylalanine metabolism; Tryptophan metabolism; Phenylalanine, tyrosine and tryptophan biosynthesis; beta-Alanine metabolism; Taurine and hypotaurine metabolism; Phosphonate and phosphinate metabolism; Selenocompound metabolism; Cyanoamino acid metabolism; D-Amino acid metabolism; Glutathione metabolism; Starch and sucrose metabolism; N-Glycan biosynthesis; Other glycan degradation; Various types of N-glycan biosynthesis; Other types of O-glycan biosynthesis; Mannose type O-glycan biosynthesis; Amino sugar and nucleotide sugar metabolism; Glycosaminoglycan degradation; Glycerolipid metabolism; Inositol phosphate metabolism; Glycosylphosphatidylinositol (GPI)-anchor biosynthesis; Glycerophospholipid metabolism; Ether lipid metabolism; Arachidonic acid metabolism; Linoleic acid metabolism; alpha-Linolenic acid metabolism; Sphingolipid metabolism; Glycosphingolipid biosynthesis - globo and isoglobo series; Glycosphingolipid biosynthesis - ganglio series; Pyruvate metabolism; Glyoxylate and dicarboxylate metabolism; Propanoate metabolism; Butanoate metabolism; C5-Branched dibasic acid metabolism; One carbon pool by folate; Methane metabolism; Carbon fixation by Calvin cycle; Thiamine metabolism; Riboflavin metabolism; Vitamin B6 metabolism; Nicotinate and nicotinamide metabolism; Pantothenate and CoA biosynthesis; Biotin metabolism; Lipoic acid metabolism; Folate biosynthesis; Atrazine degradation; Porphyrin metabolism; Terpenoid backbone biosynthesis; Diterpenoid biosynthesis; Carotenoid biosynthesis; Sesquiterpenoid and triterpenoid biosynthesis; Nitrogen metabolism; Sulfur metabolism; Biosynthesis of various plant secondary metabolites; Biosynthesis of unsaturated fatty acids
